Nucleotide sugars metabolism in Synechocystis sp. PCC 6803
Subsystem of blankName (emilpaulitz/PCM), a genome-scale metabolic model of Synechocystis sp. PCC 6803. It holds 5 reactions and 7 genes.

1. glucose-1-phosphate cytidylyltransferase (G1PCT), EC 2.7.7.33
   CTP + D-Glucose 1-phosphate + H+ -> CDP-glucose + Diphosphate  (cytosol)
   Genes: slr0983

2. glucose-1-phosphate thymidylyltransferase (G1PTT), EC 2.7.7.24
   dTTP + D-Glucose 1-phosphate + H+ -> dTDP-glucose + Diphosphate  (cytosol)
   Genes: sll0207

3. dTDPglucose 4,6-dehydratase (TDPGDH), EC 4.2.1.46
   dTDP-glucose -> dTDP-4-oxo-6-deoxy-D-glucose + H2O  (cytosol)
   Genes: slr0809 or slr0836

4. dTDP-4-dehydrorhamnose 3,5-epimerase (TDPDRE), EC 5.1.3.13
   dTDP-4-oxo-6-deoxy-D-glucose -> dTDP-4-dehydro-beta-L-rhamnose  (cytosol)
   Genes: slr0985 or slr1933

5. dTDP-4-dehydrorhamnose reductase (TDPDRR), EC 1.1.1.133
   dTDP-4-dehydro-beta-L-rhamnose + H+ + NADPH -> dTDP-L-rhamnose + NADP+  (cytosol)
   Genes: sll1395

Genes: slr0983, sll0207, slr0985, slr1933, sll1395, slr0809, slr0836